AGORA2 Bacteroides ovatus CL02T12C04: Drug metabolism (part 2 of 2)
Organism: Bacteroides ovatus CL02T12C04
359 reactions and 6 genes.

- M1 Glucuronide + H2O => D-glucuronate + Gemfibrozil M1 (4-Ring Hydroxylated Metabolite) + H+ in the periplasm. M1 Glucuronide beta-glucuronidase  extracellular, periplasmatic, no gene assigned.
- glucuronide-thiomethyl-acetaminophen conjugate + H2O => D-glucuronate + thiomethyl-conjugate-acetaminophen in the cytosol. glucuronide-thiomethyl-acetaminophen conjugate beta-glucuronidase, encoded by 997885.3.2132_56.peg or 997885.3.5493_56.peg.
- glucuronide-thiomethyl-acetaminophen conjugate + H2O => D-glucuronate + thiomethyl-conjugate-acetaminophen in the periplasm. glucuronide-thiomethyl-acetaminophen conjugate beta-glucuronidase  extracellular, periplasmatic, no gene assigned.
- 2 H2O + heparan sulfate proteoglycan => Glucosamine 2,6-sulfate + 2 H+ + Heparan sulfate degradation product 1 + Heparan sulfate degradation product 2 in the periplasm. Heparin Lyase I, extracellular, periplasmatic, no gene assigned.
- ATP [cytosol] + H2O [cytosol] + potassium [periplasm] => ADP [cytosol] + H+ [periplasm] + potassium [cytosol] + phosphate [cytosol]. H+/K+ Gastric/Non-Gastric P-ATPase And ABC ATPase, periplasmatic (EC 3.6.3.10, 3.6.3.12), no gene assigned.
- H2O + Hesperetin 3,7-Diglucuronide => D-glucuronate + Hesperetin 7-O-Glucuronide (Aglycone Of Hesperidin) in the cytosol. Hesperetin 3 7-Diglucuronide beta-glucuronidase, encoded by 997885.3.2132_56.peg or 997885.3.5493_56.peg.
- H2O + Hesperetin 7-O-Glucuronide (Aglycone Of Hesperidin) => D-glucuronate + Hesperetin in the cytosol. Hesperetin 7-O-Glucuronide (Aglycone Of Hesperidin) beta-glucuronidase, encoded by 997885.3.2132_56.peg or 997885.3.5493_56.peg.
- H2O + Hesperetin 3,7-Diglucuronide => D-glucuronate + Hesperetin 3-O-Glucuronide (Aglycone Of Hesperidin) in the cytosol. Hesperetin 3 7-Diglucuronide beta-glucuronidase, encoded by 997885.3.2132_56.peg or 997885.3.5493_56.peg.
- H2O + Hesperetin 3-O-Glucuronide (Aglycone Of Hesperidin) => D-glucuronate + Hesperetin in the cytosol. Hesperetin 3-O-Glucuronide (Aglycone Of Hesperidin) beta-glucuronidase, encoded by 997885.3.2132_56.peg or 997885.3.5493_56.peg.
- H2O + Hesperetin 3,7-Diglucuronide => D-glucuronate + Hesperetin 3-O-Glucuronide (Aglycone Of Hesperidin) in the periplasm. Hesperetin 3 7-Diglucuronide beta-glucuronidase  extracellular, periplasmatic, no gene assigned.
- H2O + Hesperetin 3-O-Glucuronide (Aglycone Of Hesperidin) => D-glucuronate + Hesperetin in the periplasm. Hesperetin 3-O-Glucuronide (Aglycone Of Hesperidin) beta-glucuronidase  extracellular, periplasmatic, no gene assigned.
- H2O + Hesperetin 3,7-Diglucuronide => D-glucuronate + Hesperetin 7-O-Glucuronide (Aglycone Of Hesperidin) in the periplasm. Hesperetin 3 7-Diglucuronide beta-glucuronidase  extracellular, periplasmatic, no gene assigned.
- H2O + Hesperetin 7-O-Glucuronide (Aglycone Of Hesperidin) => D-glucuronate + Hesperetin in the periplasm. Hesperetin 7-O-Glucuronide (Aglycone Of Hesperidin) beta-glucuronidase  extracellular, periplasmatic, no gene assigned.
- H2O + Hesperetin 3-O-Glucuronide 7-Sulfate => D-glucuronate + H+ + Hesperetin 7-O-Sulfate in the cytosol. Hesperetin 3-O-Glucuronide 7-Sulfate beta-glucuronidase, encoded by 997885.3.2132_56.peg or 997885.3.5493_56.peg.
- H2O + Hesperetin 3-O-Glucuronide 7-Sulfate => D-glucuronate + H+ + Hesperetin 7-O-Sulfate in the periplasm. Hesperetin 3-O-Glucuronide 7-Sulfate beta-glucuronidase  extracellular, periplasmatic, no gene assigned.
- H2O + Hesperetin 7-O-Glucuronide 3-Sulfate => D-glucuronate + H+ + Hesperetin 3-O-Sulfate in the cytosol. Hesperetin 7-O-Glucuronide 3-Sulfate beta-glucuronidase, encoded by 997885.3.2132_56.peg or 997885.3.5493_56.peg.
- H2O + Hesperetin 7-O-Glucuronide 3-Sulfate => D-glucuronate + H+ + Hesperetin 3-O-Sulfate in the periplasm. Hesperetin 7-O-Glucuronide 3-Sulfate beta-glucuronidase  extracellular, periplasmatic, no gene assigned.
- H2O + ibuprofen acyl glucuronide => D-glucuronate + H+ + ibuprofen-S in the cytosol. ibuprofen acyl glucuronide beta-glucuronidase, encoded by 997885.3.2132_56.peg or 997885.3.5493_56.peg.
- H2O + ibuprofen acyl glucuronide => D-glucuronate + H+ + ibuprofen-S in the periplasm. ibuprofen acyl glucuronide beta-glucuronidase  extracellular, periplasmatic, no gene assigned.
- H2O + Indomethacin Glucuronide => D-glucuronate + H+ + Indomethacin in the cytosol. Indomethacin Glucuronide beta-glucuronidase, encoded by 997885.3.2132_56.peg or 997885.3.5493_56.peg.
- H2O + Indomethacin Glucuronide => D-glucuronate + H+ + Indomethacin in the periplasm. Indomethacin Glucuronide beta-glucuronidase  extracellular, periplasmatic, no gene assigned.
- H2O + Indanyl Glucuronide M1 => D-glucuronate + H+ + Indinavir in the cytosol. Indanyl Glucuronide M1 beta-glucuronidase, encoded by 997885.3.2132_56.peg or 997885.3.5493_56.peg.
- H2O + Indanyl Glucuronide M1 => D-glucuronate + H+ + Indinavir in the periplasm. Indanyl Glucuronide M1 beta-glucuronidase  extracellular, periplasmatic, no gene assigned.
- H2O + Isosorbide 5-Mononitrate 2-Beta-D-Glucuronide => D-glucuronate + Isosorbide 5-Mononitrate in the cytosol. Isosorbide 5-Mononitrate 2-Beta-D-Glucuronide beta-glucuronidase, encoded by 997885.3.2132_56.peg or 997885.3.5493_56.peg.
- H2O + Isosorbide 5-Mononitrate 2-Beta-D-Glucuronide => D-glucuronate + Isosorbide 5-Mononitrate in the periplasm. Isosorbide 5-Mononitrate 2-Beta-D-Glucuronide beta-glucuronidase  extracellular, periplasmatic, no gene assigned.
- 2 H2O + Kestose (2 fru, 1 glc inulin-type fructo-oligosaccharide) => 2 D-Fructose + D-glucose in the periplasm. Beta-2-1 fructan degradation, extracellular, periplasmatic, no gene assigned.
- 4 H2O + Kestopentaose (4 fru, 1 glc inulin-type fructo-oligosaccharide) => 4 D-Fructose + D-glucose in the periplasm. Beta-2-1 fructan degradation, extracellular, periplasmatic, no gene assigned.
- 3 H2O + Kestotetraose (3 fru, 1 glc inulin-type fructo-oligosaccharide) => 3 D-Fructose + D-glucose in the periplasm. Beta-2-1 fructan degradation, extracellular, periplasmatic, no gene assigned.
- H2O + Ketoprofen Glucuronide => D-glucuronate + H+ + Ketoprofen (2-(3-Benzoylphenyl)Propionic Acid) in the cytosol. Ketoprofen Glucuronide beta-glucuronidase, encoded by 997885.3.2132_56.peg or 997885.3.5493_56.peg.
- H2O + Ketoprofen Glucuronide => D-glucuronate + H+ + Ketoprofen (2-(3-Benzoylphenyl)Propionic Acid) in the periplasm. Ketoprofen Glucuronide beta-glucuronidase  extracellular, periplasmatic, no gene assigned.
- H2O + Losartan-N1-glucuronide => D-glucuronate + H+ + Losartan in the cytosol. Losartan-N1-glucuronide beta-glucuronidase, encoded by 997885.3.2132_56.peg or 997885.3.5493_56.peg.
- H2O + Losartan-N1-glucuronide => D-glucuronate + H+ + Losartan in the periplasm. Losartan-N1-glucuronide beta-glucuronidase  extracellular, periplasmatic, no gene assigned.
- H2O + Losartan-M4 (glucuronide derivative) => D-glucuronate + H+ + Losartan-E3174/ losartan-M6 in the cytosol. Losartan-M4 (glucuronide derivative) beta-glucuronidase, encoded by 997885.3.2132_56.peg or 997885.3.5493_56.peg.
- H2O + Losartan-M4 (glucuronide derivative) => D-glucuronate + H+ + Losartan-E3174/ losartan-M6 in the periplasm. Losartan-M4 (glucuronide derivative) beta-glucuronidase  extracellular, periplasmatic, no gene assigned.
- H2O + Losartan-N2-glucuronide / Losartan-M7 => D-glucuronate + H+ + Losartan in the cytosol. Losartan-N2-glucuronide / Losartan-M7 beta-glucuronidase, encoded by 997885.3.2132_56.peg or 997885.3.5493_56.peg.
- H2O + Losartan-N2-glucuronide / Losartan-M7 => D-glucuronate + H+ + Losartan in the periplasm. Losartan-N2-glucuronide / Losartan-M7 beta-glucuronidase  extracellular, periplasmatic, no gene assigned.
- 139 H2O + Alpha-mannan, yeast, has a MW of about 25000 (PMID: 5461381), equals ~ 140 mannose units. ID according to iMM904 => 140 D-Mannose in the periplasm. Alpha-mannan degradation, extracellular, periplasmatic, no gene assigned.
- H2O + Midazolam-Glucuronide => D-glucuronate + H+ + Midazolam in the cytosol. Midazolam-glucuronide beta-glucuronidase, encoded by 997885.3.2132_56.peg or 997885.3.5493_56.peg.
- H2O + Midazolam-Glucuronide => D-glucuronate + Midazolam in the periplasm. Midazolam-glucuronide beta-glucuronidase  extracellular, periplasmatic, no gene assigned.
- H2O + Midazolam Glucuronide => D-glucuronate + Midazolam in the cytosol. Midazolam Glucuronide beta-glucuronidase, encoded by 997885.3.2132_56.peg or 997885.3.5493_56.peg.
- H2O + Midazolam Glucuronide => D-glucuronate + Midazolam in the periplasm. Midazolam Glucuronide beta-glucuronidase  extracellular, periplasmatic, no gene assigned.
- H2O + Misonidazole Glucuronide => D-glucuronate + Misonidazole in the cytosol. Misonidazole Glucuronide beta-glucuronidase, encoded by 997885.3.2132_56.peg or 997885.3.5493_56.peg.
- H2O + Misonidazole Glucuronide => D-glucuronate + Misonidazole in the periplasm. Misonidazole Glucuronide beta-glucuronidase  extracellular, periplasmatic, no gene assigned.
- H2O + Morphine 3-Glucuronide => D-glucuronate + H+ + Morphine in the cytosol. Morphine 3-Glucuronide beta-glucuronidase, encoded by 997885.3.2132_56.peg or 997885.3.5493_56.peg.
- H2O + Morphine 3-Glucuronide => D-glucuronate + H+ + Morphine in the periplasm. Morphine 3-Glucuronide beta-glucuronidase  extracellular, periplasmatic, no gene assigned.
- H2O + Morphine 6-Glucuronide => D-glucuronate + H+ + Morphine in the cytosol. Morphine 6-Glucuronide beta-glucuronidase, encoded by 997885.3.2132_56.peg or 997885.3.5493_56.peg.
- H2O + Morphine 6-Glucuronide => D-glucuronate + H+ + Morphine in the periplasm. Morphine 6-Glucuronide beta-glucuronidase  extracellular, periplasmatic, no gene assigned.
- H2O + Metronidazole Beta-D-Glucuronide => D-glucuronate + Metronidazole in the cytosol. Metronidazole Beta-D-Glucuronide beta-glucuronidase, encoded by 997885.3.2132_56.peg or 997885.3.5493_56.peg.
- H2O + Metronidazole Beta-D-Glucuronide => D-glucuronate + Metronidazole in the periplasm. Metronidazole Beta-D-Glucuronide beta-glucuronidase  extracellular, periplasmatic, no gene assigned.
- H2O + Nisoldipine (M5) Glucuronide => D-glucuronate + H+ + Nisoldipine (M5) in the cytosol. Nisoldipine (M5) Glucuronide beta-glucuronidase, encoded by 997885.3.2132_56.peg or 997885.3.5493_56.peg.
- H2O + Nisoldipine (M5) Glucuronide => D-glucuronate + H+ + Nisoldipine (M5) in the periplasm. Nisoldipine (M5) Glucuronide beta-glucuronidase  extracellular, periplasmatic, no gene assigned.
- H2O + H+ + Norverapamil Glucuronide => D-glucuronate + Norverapamil in the cytosol. Norverapamil Glucuronide beta-glucuronidase, encoded by 997885.3.2132_56.peg or 997885.3.5493_56.peg.
- Norverapamil [cytosol] => Norverapamil [periplasm]. beta-glucuronidase reaction product export Norverapamil, periplasmatic, no gene assigned.
- H2O + H+ + Norverapamil Glucuronide => D-glucuronate + Norverapamil in the periplasm. Norverapamil Glucuronide beta-glucuronidase  extracellular, periplasmatic, no gene assigned.
- 3 H+ + 3 NADPH + Nitrazepam, Benzalin, Neozepam <=> 7-Amino Nitrozepam + 2 H2O + 3 NADP+ in the cytosol. Nitrazepam Microbiota nitroreduction, encoded by 997885.3.1695.peg or 997885.3.889.peg.
- N-Hydroxylated Phenacetin Glucuronide + H2O => N-Hydroxylated Phenacetin + D-glucuronate in the cytosol. N-Hydroxylated Phenacetin Glucuronide beta-glucuronidase, encoded by 997885.3.2132_56.peg or 997885.3.5493_56.peg.
- N-Hydroxylated Phenacetin Glucuronide + H2O => N-Hydroxylated Phenacetin + D-glucuronate in the periplasm. N-Hydroxylated Phenacetin Glucuronide beta-glucuronidase  extracellular, periplasmatic, no gene assigned.
- H2O + O-Desmethylepigalantamine Glucuronide => D-glucuronate + O-Desmethylepigalantamine in the cytosol. O-Desmethylepigalantamine Glucuronide beta-glucuronidase, encoded by 997885.3.2132_56.peg or 997885.3.5493_56.peg.
- H2O + O-Desmethylepigalantamine Glucuronide => D-glucuronate + O-Desmethylepigalantamine in the periplasm. O-Desmethylepigalantamine Glucuronide beta-glucuronidase  extracellular, periplasmatic, no gene assigned.
- H2O + O-Desmethylgalantamine Glucuronide => D-glucuronate + O-Desmethylgalantamine in the cytosol. O-Desmethylgalantamine Glucuronide beta-glucuronidase, encoded by 997885.3.2132_56.peg or 997885.3.5493_56.peg.
- H2O + O-Desmethylgalantamine Glucuronide => D-glucuronate + O-Desmethylgalantamine in the periplasm. O-Desmethylgalantamine Glucuronide beta-glucuronidase  extracellular, periplasmatic, no gene assigned.
- H2O + Etravarine Monohydroxylated Glucuronide (M7) => D-glucuronate + H+ + Etravarine Monohydroxylated (M1, M2, M3) in the cytosol. Etravarine Monohydroxylated Glucuronide (M7) beta-glucuronidase, encoded by 997885.3.2132_56.peg or 997885.3.5493_56.peg.
- H2O + Etravarine Monohydroxylated Glucuronide (M7) => D-glucuronate + H+ + Etravarine Monohydroxylated (M1, M2, M3) in the periplasm. Etravarine Monohydroxylated Glucuronide (M7) beta-glucuronidase  extracellular, periplasmatic, no gene assigned.
- H2O + Phenobarbital O-Glucuronide => D-glucuronate + P-Hydroxyphenobarbital in the cytosol. Phenobarbital O-Glucuronide beta-glucuronidase, encoded by 997885.3.2132_56.peg or 997885.3.5493_56.peg.
- H2O + Phenobarbital O-Glucuronide => D-glucuronate + P-Hydroxyphenobarbital in the periplasm. Phenobarbital O-Glucuronide beta-glucuronidase  extracellular, periplasmatic, no gene assigned.
- H2O + 3-(3-Hydroxyphenyl)Propionate Glucuronide => D-glucuronate + p-hydroxyphenylpropionic acid in the cytosol. 3-(3-Hydroxyphenyl)Propionate Glucuronide beta-glucuronidase, encoded by 997885.3.2132_56.peg or 997885.3.5493_56.peg.
- H2O + 3-(3-Hydroxyphenyl)Propionate Glucuronide => D-glucuronate + p-hydroxyphenylpropionic acid in the periplasm. 3-(3-hydroxyphenyl)propionate glucuronide beta-glucuronidase  extracellular, periplasmatic, no gene assigned.
- H2O + Phenacetin Glucuronide => N-Hydroxylated Phenacetin + D-glucuronate in the cytosol. Phenacetin Glucuronide beta-glucuronidase, encoded by 997885.3.2132_56.peg or 997885.3.5493_56.peg.
- H2O + Phenacetin Glucuronide => N-Hydroxylated Phenacetin + D-glucuronate in the periplasm. Phenacetin Glucuronide beta-glucuronidase  extracellular, periplasmatic, no gene assigned.
- H2O + Probenecid Acyl Beta-D-Glucuronide => D-glucuronate + H+ + Probenecid in the cytosol. Probenecid Acyl Beta-D-Glucuronide beta-glucuronidase, encoded by 997885.3.2132_56.peg or 997885.3.5493_56.peg.
- H2O + Probenecid Acyl Beta-D-Glucuronide => D-glucuronate + H+ + Probenecid in the periplasm. Probenecid Acyl Beta-D-Glucuronide beta-glucuronidase  extracellular, periplasmatic, no gene assigned.
- H2O + Prontosil Glucuronide => D-glucuronate + Prontosil in the cytosol. Prontosil Glucuronide beta-glucuronidase, encoded by 997885.3.2132_56.peg or 997885.3.5493_56.peg.
- H2O + Prontosil Glucuronide => D-glucuronate + Prontosil in the periplasm. Prontosil Glucuronide beta-glucuronidase  extracellular, periplasmatic, no gene assigned.
- H2O + Propranolol Glucuronide => D-glucuronate + Propranolol in the cytosol. Propranolol Glucuronide beta-glucuronidase, encoded by 997885.3.2132_56.peg or 997885.3.5493_56.peg.
- H2O + Propranolol Glucuronide => D-glucuronate + Propranolol in the periplasm. Propranolol Glucuronide beta-glucuronidase  extracellular, periplasmatic, no gene assigned.
- H2O + Paroxetine Mii Glucuronide => D-glucuronate + H+ + Paroxetine Mii in the cytosol. Paroxetine Mii Glucuronide beta-glucuronidase, encoded by 997885.3.2132_56.peg or 997885.3.5493_56.peg.
- H2O + Paroxetine Mii Glucuronide => D-glucuronate + H+ + Paroxetine Mii in the periplasm. Paroxetine Mii Glucuronide beta-glucuronidase  extracellular, periplasmatic, no gene assigned.
- H2O + Paroxetine Mi Glucuronide => D-glucuronate + H+ + Paroxetine Mi in the cytosol. Paroxetine Mi Glucuronide beta-glucuronidase, encoded by 997885.3.2132_56.peg or 997885.3.5493_56.peg.
- H2O + Paroxetine Mi Glucuronide => D-glucuronate + H+ + Paroxetine Mi in the periplasm. Paroxetine Mi Glucuronide beta-glucuronidase  extracellular, periplasmatic, no gene assigned.
- 2 H2O + pitavastatin-glucuronide => 2 D-glucuronate + 2 H+ + pitavastatin in the cytosol. pitavastatin-glucuronide beta-glucuronidase, encoded by 997885.3.2132_56.peg or 997885.3.5493_56.peg.
- 2 H2O + pitavastatin-glucuronide => 2 D-glucuronate + 2 H+ + pitavastatin in the periplasm. pitavastatin-glucuronide beta-glucuronidase  extracellular, periplasmatic, no gene assigned.
- H2O + pravastatin glucuronide => D-glucuronate + pravastatin in the cytosol. pravastatin glucuronide beta-glucuronidase, encoded by 997885.3.2132_56.peg or 997885.3.5493_56.peg.
- H2O + pravastatin glucuronide => D-glucuronate + pravastatin in the periplasm. pravastatin glucuronide beta-glucuronidase  extracellular, periplasmatic, no gene assigned.
- 2 Brivudine + O2 + 2 phosphate => 2 (E)-5-(2-Bromovinyl)Uracil + 2 alpha-D-Ribose 1-phosphate in the cytosol. Pyrimidine-Nucleoside Phosphorylase (Brivudine), encoded by 997885.3.2305_17.peg.
- phosphate + Sorivudine => (E)-5-(2-Bromovinyl)Uracil + alpha-D-Ribose 1-phosphate in the cytosol. Pyrimidine-Nucleoside Phosphorylase (Sorivudine), encoded by 997885.3.2305_17.peg.
- H2O + Lactam N-Glucuronide Of R406 => D-glucuronate + H+ + R406 in the cytosol. Lactam N-Glucuronide Of R406 beta-glucuronidase, encoded by 997885.3.2132_56.peg or 997885.3.5493_56.peg.
- H2O + Lactam N-Glucuronide Of R406 => D-glucuronate + H+ + R406 in the periplasm. Lactam N-Glucuronide Of R406 beta-glucuronidase  extracellular, periplasmatic, no gene assigned.
- H2O + Glucuronide R529 => D-glucuronate + H+ + R529 in the cytosol. Glucuronide R529 beta-glucuronidase, encoded by 997885.3.2132_56.peg or 997885.3.5493_56.peg.
- H2O + Glucuronide R529 => D-glucuronate + H+ + R529 in the periplasm. Glucuronide R529 beta-glucuronidase  extracellular, periplasmatic, no gene assigned.
- H2O + regorafenib-N-ß-glucuronide => D-glucuronate + H+ + Regorafenib in the cytosol. Regorafenib-glucuronide beta-glucuronidase, encoded by 997885.3.2132_56.peg or 997885.3.5493_56.peg.
- H2O + regorafenib-N-ß-glucuronide => D-glucuronate + H+ + Regorafenib in the periplasm. Regorafenib-glucuronide beta-glucuronidase  extracellular, periplasmatic, no gene assigned.
- H2O + Repaglinide Acyl-Beta-D-Glucuronide => D-glucuronate + H+ + Repaglinide in the cytosol. Repaglinide Acyl-Beta-D-Glucuronide beta-glucuronidase, encoded by 997885.3.2132_56.peg or 997885.3.5493_56.peg.
- H2O + Repaglinide Acyl-Beta-D-Glucuronide => D-glucuronate + H+ + Repaglinide in the periplasm. Repaglinide Acyl-Beta-D-Glucuronide beta-glucuronidase  extracellular, periplasmatic, no gene assigned.
- H2O + SKF 104557 Carbamyl Glucuronide => CO2 + D-glucuronate + H+ + SKF 104557 (N-Despropyl Ropinirole) in the cytosol. SKF 104557 Carbamyl Glucuronide beta-glucuronidase, encoded by 997885.3.2132_56.peg or 997885.3.5493_56.peg.
- H2O + SKF 104557 Carbamyl Glucuronide => CO2 + D-glucuronate + H+ + SKF 104557 (N-Despropyl Ropinirole) in the periplasm. SKF 104557 Carbamyl Glucuronide beta-glucuronidase  extracellular, periplasmatic, no gene assigned.
- H2O + SKF 96990 Glucuronide => D-glucuronate + SKF 96990 in the cytosol. SKF 96990 Glucuronide beta-glucuronidase, encoded by 997885.3.2132_56.peg or 997885.3.5493_56.peg.
- H2O + SKF 96990 Glucuronide => D-glucuronate + SKF 96990 in the periplasm. SKF 96990 Glucuronide beta-glucuronidase  extracellular, periplasmatic, no gene assigned.
- H2O + SKF 89124 Glucuronide => D-glucuronate + Hydroxy Ropinirole in the cytosol. SKF 89124 Glucuronide beta-glucuronidase, encoded by 997885.3.2132_56.peg or 997885.3.5493_56.peg.
- H2O + SKF 89124 Glucuronide => D-glucuronate + Hydroxy Ropinirole in the periplasm. SKF 89124 Glucuronide beta-glucuronidase  extracellular, periplasmatic, no gene assigned.
- 2 H2O + rosuvastatin-glucuronide => 2 D-glucuronate + 2 H+ + rosuvastatin in the cytosol. rosuvastatin-glucuronide beta-glucuronidase, encoded by 997885.3.2132_56.peg or 997885.3.5493_56.peg.
- 2 H2O + rosuvastatin-glucuronide => 2 D-glucuronate + 2 H+ + rosuvastatin in the periplasm. rosuvastatin-glucuronide beta-glucuronidase  extracellular, periplasmatic, no gene assigned.
- R-6-Hydroxywarfarin Glucuronate + H2O => R-6-Hydroxywarfarin + D-glucuronate + 2 H+ in the cytosol. R-6-Hydroxywarfarin Glucuronate beta-glucuronidase, encoded by 997885.3.2132_56.peg or 997885.3.5493_56.peg.
- R-6-Hydroxywarfarin Glucuronate + H2O => R-6-Hydroxywarfarin + D-glucuronate + 2 H+ in the periplasm. R-6-Hydroxywarfarin Glucuronate beta-glucuronidase  extracellular, periplasmatic, no gene assigned.
- R-7-Hydroxy Warfarin Glucuronate + H2O => R-7-Hydroxywarfarin + D-glucuronate + 2 H+ in the cytosol. R-7-Hydroxy Warfarin Glucuronate beta-glucuronidase, encoded by 997885.3.2132_56.peg or 997885.3.5493_56.peg.
- R-7-Hydroxy Warfarin Glucuronate + H2O => R-7-Hydroxywarfarin + D-glucuronate + 2 H+ in the periplasm. R-7-Hydroxy Warfarin Glucuronate beta-glucuronidase  extracellular, periplasmatic, no gene assigned.
- R-8-Hydroxywarfarin Glucuronate + H2O => R-8-Hydroxywarfarin + D-glucuronate + 2 H+ in the cytosol. R-8-Hydroxywarfarin Glucuronate beta-glucuronidase, encoded by 997885.3.2132_56.peg or 997885.3.5493_56.peg.
- R-8-Hydroxywarfarin Glucuronate + H2O => R-8-Hydroxywarfarin + D-glucuronate + 2 H+ in the periplasm. R-8-Hydroxywarfarin Glucuronate beta-glucuronidase  extracellular, periplasmatic, no gene assigned.
- H2O + SCH 488128 => Ezetimibe + D-glucuronate in the cytosol. SCH 488128 beta-glucuronidase, encoded by 997885.3.2132_56.peg or 997885.3.5493_56.peg.
- H2O + SCH 488128 => Ezetimibe + D-glucuronate in the periplasm. SCH 488128 beta-glucuronidase  extracellular, periplasmatic, no gene assigned.
- H2O + SCH 57871 Glucuronide => D-glucuronate + SCH 57871 in the cytosol. SCH 57871 Glucuronide beta-glucuronidase, encoded by 997885.3.2132_56.peg or 997885.3.5493_56.peg.
- H2O + SCH 57871 Glucuronide => D-glucuronate + SCH 57871 in the periplasm. SCH 57871 Glucuronide beta-glucuronidase  extracellular, periplasmatic, no gene assigned.
- H2O + Nw 1689 Acyl Glucuronide => D-glucuronate + H+ + Nw 1689 (N-Dealkylated Safinamide) in the cytosol. Nw 1689 Acyl Glucuronide beta-glucuronidase, encoded by 997885.3.2132_56.peg or 997885.3.5493_56.peg.
- H2O + Nw 1689 Acyl Glucuronide => D-glucuronate + H+ + Nw 1689 (N-Dealkylated Safinamide) in the periplasm. Nw 1689 Acyl Glucuronide beta-glucuronidase  extracellular, periplasmatic, no gene assigned.
- H2O + Sulfathiazole Glucuronide => D-glucuronate + Sulfathiazole in the cytosol. Sulfathiazole Glucuronide beta-glucuronidase, encoded by 997885.3.2132_56.peg or 997885.3.5493_56.peg.
- H2O + Sulfathiazole Glucuronide => D-glucuronate + Sulfathiazole in the periplasm. Sulfathiazole Glucuronide beta-glucuronidase  extracellular, periplasmatic, no gene assigned.
- H2O + simvastatin-acyl-glucuronide => D-glucuronate + H+ + simvastatin dihydroxy acid form in the cytosol. simvastatin-acyl-glucuronide beta-glucuronidase, encoded by 997885.3.2132_56.peg or 997885.3.5493_56.peg.
- H2O + simvastatin-acyl-glucuronide => D-glucuronate + H+ + simvastatin dihydroxy acid form in the periplasm. simvastatin-acyl-glucuronide beta-glucuronidase  extracellular, periplasmatic, no gene assigned.
- H2O + 2-Sulfamoylacetylphenol Glucuronide => D-glucuronate + H+ + 2-Sulfamoylacetylphenol in the cytosol. 2-Sulfamoylacetylphenol Glucuronide beta-glucuronidase, encoded by 997885.3.2132_56.peg or 997885.3.5493_56.peg.
- H2O + 2-Sulfamoylacetylphenol Glucuronide => D-glucuronate + H+ + 2-Sulfamoylacetylphenol in the periplasm. 2-Sulfamoylacetylphenol Glucuronide beta-glucuronidase  extracellular, periplasmatic, no gene assigned.
- H2O + SN38 glucuronide => D-glucuronate + H+ + SN-38 in the cytosol. SN38 glucuronide beta-glucuronidase, encoded by 997885.3.2132_56.peg or 997885.3.5493_56.peg.
- H2O + SN38 glucuronide => D-glucuronate + H+ + SN-38 in the periplasm. SN38 glucuronide beta-glucuronidase  extracellular, periplasmatic, no gene assigned.
- H2O + Sulfinpyrazone Glucuronide => D-glucuronate + Sulfinpyrazone in the cytosol. Sulfinpyrazone Glucuronide beta-glucuronidase, encoded by 997885.3.2132_56.peg or 997885.3.5493_56.peg.
- H2O + Sulfinpyrazone Glucuronide => D-glucuronate + Sulfinpyrazone in the periplasm. Sulfinpyrazone Glucuronide beta-glucuronidase  extracellular, periplasmatic, no gene assigned.
- H2O + Sulfinpyrazone Sulfone Glucuronide => D-glucuronate + Sulfinpyrazone Sulfone in the cytosol. Sulfinpyrazone Sulfone Glucuronide beta-glucuronidase, encoded by 997885.3.2132_56.peg or 997885.3.5493_56.peg.
- H2O + Sulfinpyrazone Sulfone Glucuronide => D-glucuronate + Sulfinpyrazone Sulfone in the periplasm. Sulfinpyrazone Sulfone Glucuronide beta-glucuronidase  extracellular, periplasmatic, no gene assigned.
- H2O + Sitagliptin M3 (Ether Glucuronide Conjugate Of A Hydroxylated Derivative) => D-glucuronate + Sitagliptin in the cytosol. Sitagliptin M3 (Ether Glucuronide Conjugate Of A Hydroxylated Derivative) beta-glucuronidase, encoded by 997885.3.2132_56.peg or 997885.3.5493_56.peg.
- H2O + Sitagliptin M3 (Ether Glucuronide Conjugate Of A Hydroxylated Derivative) => D-glucuronate + Sitagliptin in the periplasm. Sitagliptin M3 (Ether Glucuronide Conjugate Of A Hydroxylated Derivative) beta-glucuronidase  extracellular, periplasmatic, no gene assigned.
- H2O + H+ + Sitagliptin M4 (N-Carbomyl Glucuronide Conjugate) => CO2 + D-glucuronate + Sitagliptin in the cytosol. Sitagliptin M4 (N-Carbomyl Glucuronide Conjugate) beta-glucuronidase, encoded by 997885.3.2132_56.peg or 997885.3.5493_56.peg.
- H2O + H+ + Sitagliptin M4 (N-Carbomyl Glucuronide Conjugate) => CO2 + D-glucuronate + Sitagliptin in the periplasm. Sitagliptin M4 (N-Carbomyl Glucuronide Conjugate) beta-glucuronidase  extracellular, periplasmatic, no gene assigned.
- S-4-Hydroxywarfarin Glucuronate + H2O => S-4-Hydroxywarfarin + D-glucuronate + 2 H+ in the cytosol. S-4-Hydroxywarfarin Glucuronate beta-glucuronidase, encoded by 997885.3.2132_56.peg or 997885.3.5493_56.peg.
- S-4-Hydroxywarfarin Glucuronate + H2O => S-4-Hydroxywarfarin + D-glucuronate + 2 H+ in the periplasm. S-4-Hydroxywarfarin Glucuronate beta-glucuronidase  extracellular, periplasmatic, no gene assigned.
- S-6-Hydroxywarfarin Glucuronate + H2O => S-6-Hydroxywarfarin + D-glucuronate + 2 H+ in the cytosol. S-6-Hydroxywarfarin Glucuronate beta-glucuronidase, encoded by 997885.3.2132_56.peg or 997885.3.5493_56.peg.
- S-6-Hydroxywarfarin Glucuronate + H2O => S-6-Hydroxywarfarin + D-glucuronate + 2 H+ in the periplasm. S-6-Hydroxywarfarin Glucuronate beta-glucuronidase  extracellular, periplasmatic, no gene assigned.
- H2O + N-(2-Methyl-3-Chlorophenyl)-Anthranilic Acid => D-glucuronate + H+ + Tolfenamic Acid in the cytosol. N-(2-Methyl-3-Chlorophenyl)-Anthranilic Acid beta-glucuronidase, encoded by 997885.3.2132_56.peg or 997885.3.5493_56.peg.
- H2O + N-(2-Methyl-3-Chlorophenyl)-Anthranilic Acid => D-glucuronate + H+ + Tolfenamic Acid in the periplasm. N-(2-Methyl-3-Chlorophenyl)-Anthranilic Acid beta-glucuronidase  extracellular, periplasmatic, no gene assigned.
- H2O + Troglitazone Glucuronide => D-glucuronate + Troglitazone in the cytosol. Troglitazone Glucuronide beta-glucuronidase, encoded by 997885.3.2132_56.peg or 997885.3.5493_56.peg.
- H2O + Troglitazone Glucuronide => D-glucuronate + Troglitazone in the periplasm. Troglitazone Glucuronide beta-glucuronidase  extracellular, periplasmatic, no gene assigned.
- H2O + N-(2-Hydroxymethyl-3-Chlorophenyl)-Anthranilic Acid => D-glucuronate + H+ + Tolfenamic Acid 2 in the cytosol. N-(2-Hydroxymethyl-3-Chlorophenyl)-Anthranilic Acid beta-glucuronidase, encoded by 997885.3.2132_56.peg or 997885.3.5493_56.peg.
- H2O + N-(2-Hydroxymethyl-3-Chlorophenyl)-Anthranilic Acid => D-glucuronate + H+ + Tolfenamic Acid 2 in the periplasm. N-(2-Hydroxymethyl-3-Chlorophenyl)-Anthranilic Acid beta-glucuronidase  extracellular, periplasmatic, no gene assigned.
- H2O + N-(2-Hydroxymethyl-3-Chloro-4-Hydroxyphenyl)-Anthranilic Acid => D-glucuronate + H+ + Tolfenamic Acid 2A in the cytosol. N-(2-Hydroxymethyl-3-Chloro-4-Hydroxyphenyl)-Anthranilic Acid beta-glucuronidase, encoded by 997885.3.2132_56.peg or 997885.3.5493_56.peg.
- H2O + N-(2-Hydroxymethyl-3-Chloro-4-Hydroxyphenyl)-Anthranilic Acid => D-glucuronate + H+ + Tolfenamic Acid 2A in the periplasm. N-(2-Hydroxymethyl-3-Chloro-4-Hydroxyphenyl)-Anthranilic Acid beta-glucuronidase  extracellular, periplasmatic, no gene assigned.
- H2O + N-(2-Formyl-3-Chlorophenyl) Anthranilic Acid => D-glucuronate + H+ + Tolfenamic Acid 3 in the cytosol. N-(2-Formyl-3-Chlorophenyl) Anthranilic Acid beta-glucuronidase, encoded by 997885.3.2132_56.peg or 997885.3.5493_56.peg.
- H2O + N-(2-Formyl-3-Chlorophenyl) Anthranilic Acid => D-glucuronate + H+ + Tolfenamic Acid 3 in the periplasm. N-(2-Formyl-3-Chlorophenyl) Anthranilic Acid beta-glucuronidase  extracellular, periplasmatic, no gene assigned.
- H2O + Tolfenamic Acid M4A => D-glucuronate + H+ + Tolfenamic Acid 1A in the cytosol. Tolfenamic Acid M4A beta-glucuronidase, encoded by 997885.3.2132_56.peg or 997885.3.5493_56.peg.
- H2O + Tolfenamic Acid M4A => D-glucuronate + H+ + Tolfenamic Acid 1A in the periplasm. Tolfenamic Acid M4A beta-glucuronidase  extracellular, periplasmatic, no gene assigned.
- H2O + N-(2-Methyl-3- Chloro-4-Hydroxyphenyl)-Anthranilic Acid => D-glucuronate + H+ + Tolfenamic Acid 1A in the cytosol. N-(2-Methyl-3- Chloro-4-Hydroxyphenyl)-Anthranilic Acid beta-glucuronidase, encoded by 997885.3.2132_56.peg or 997885.3.5493_56.peg.
- H2O + N-(2-Methyl-3- Chloro-4-Hydroxyphenyl)-Anthranilic Acid => D-glucuronate + H+ + Tolfenamic Acid 1A in the periplasm. N-(2-Methyl-3- Chloro-4-Hydroxyphenyl)-Anthranilic Acid beta-glucuronidase  extracellular, periplasmatic, no gene assigned.
- H2O + Tolfenamic Acid M5A => D-glucuronate + Tolfenamic Acid 1B in the cytosol. Tolfenamic Acid M5A beta-glucuronidase, encoded by 997885.3.2132_56.peg or 997885.3.5493_56.peg.
- H2O + Tolfenamic Acid M5A => D-glucuronate + Tolfenamic Acid 1B in the periplasm. Tolfenamic Acid M5A beta-glucuronidase  extracellular, periplasmatic, no gene assigned.
- H2O + Tolfenamic Acid M5B => D-glucuronate + N-(2-Methyl-3-Chloro-5-Hydroxyphenyl)-Anthranilic Acid in the cytosol. Tolfenamic Acid M5B beta-glucuronidase, encoded by 997885.3.2132_56.peg or 997885.3.5493_56.peg.
- H2O + N-(2-Methyl-3-Chloro-5-Hydroxyphenyl)-Anthranilic Acid => D-glucuronate + H+ + Tolfenamic Acid 1B in the cytosol. N-(2-Methyl-3-Chloro-5-Hydroxyphenyl)-Anthranilic Acid beta-glucuronidase, encoded by 997885.3.2132_56.peg or 997885.3.5493_56.peg.
- H2O + Tolfenamic Acid M5B => D-glucuronate + N-(2-Methyl-3-Chloro-5-Hydroxyphenyl)-Anthranilic Acid in the periplasm. Tolfenamic Acid M5B beta-glucuronidase  extracellular, periplasmatic, no gene assigned.
- H2O + N-(2-Methyl-3-Chloro-5-Hydroxyphenyl)-Anthranilic Acid => D-glucuronate + H+ + Tolfenamic Acid 1B in the periplasm. N-(2-Methyl-3-Chloro-5-Hydroxyphenyl)-Anthranilic Acid beta-glucuronidase  extracellular, periplasmatic, no gene assigned.
- H2O + N-(2-Carboxy-3-Chlorophenyl)-Anthranilic Acid => D-glucuronate + H+ + Tolfenamic Acid 4 in the cytosol. N-(2-Carboxy-3-Chlorophenyl)-Anthranilic Acid beta-glucuronidase, encoded by 997885.3.2132_56.peg or 997885.3.5493_56.peg.
- H2O + N-(2-Carboxy-3-Chlorophenyl)-Anthranilic Acid => D-glucuronate + H+ + Tolfenamic Acid 4 in the periplasm. N-(2-Carboxy-3-Chlorophenyl)-Anthranilic Acid beta-glucuronidase  extracellular, periplasmatic, no gene assigned.
- H2O + N-(2-Methyl-3-Chloro-4-Metoxyphenyl)-Anthranilic Acid => D-glucuronate + H+ + Tolfenamic Acid 1X in the cytosol. N-(2-Methyl-3-Chloro-4-Metoxyphenyl)-Anthranilic Acid beta-glucuronidase, encoded by 997885.3.2132_56.peg or 997885.3.5493_56.peg.
- H2O + N-(2-Methyl-3-Chloro-4-Metoxyphenyl)-Anthranilic Acid => D-glucuronate + H+ + Tolfenamic Acid 1X in the periplasm. N-(2-Methyl-3-Chloro-4-Metoxyphenyl)-Anthranilic Acid beta-glucuronidase  extracellular, periplasmatic, no gene assigned.
- H2O + Telmisartan Glucuronide => D-glucuronate + H+ + Telmisartan in the cytosol. Telmisartan Glucuronide beta-glucuronidase, encoded by 997885.3.2132_56.peg or 997885.3.5493_56.peg.
- H2O + Telmisartan Glucuronide => D-glucuronate + H+ + Telmisartan in the periplasm. Telmisartan Glucuronide beta-glucuronidase  extracellular, periplasmatic, no gene assigned.
- H2O + Tolcapone N-Acetyl Amino Glucuronide => D-glucuronate + Tolcapone N-Acetyl Amino Metabolite in the cytosol. Tolcapone N-Acetyl Amino Glucuronide beta-glucuronidase, encoded by 997885.3.2132_56.peg or 997885.3.5493_56.peg.
- H2O + Tolcapone N-Acetyl Amino Glucuronide => D-glucuronate + Tolcapone N-Acetyl Amino Metabolite in the periplasm. Tolcapone N-Acetyl Amino Glucuronide beta-glucuronidase  extracellular, periplasmatic, no gene assigned.
- H2O + Tolcapone Amine Glucuronide => D-glucuronate + Tolcapone Amine Derivative in the cytosol. Tolcapone Amine Glucuronide beta-glucuronidase, encoded by 997885.3.2132_56.peg or 997885.3.5493_56.peg.
- H2O + Tolcapone Amine Glucuronide => D-glucuronate + Tolcapone Amine Derivative in the periplasm. Tolcapone Amine Glucuronide beta-glucuronidase  extracellular, periplasmatic, no gene assigned.
- H2O + Tolcapone 3-Beta-D-Glucuronide => D-glucuronate + Tolcapone in the cytosol. Tolcapone 3-Beta-D-Glucuronide beta-glucuronidase, encoded by 997885.3.2132_56.peg or 997885.3.5493_56.peg.
- H2O + Tolcapone 3-Beta-D-Glucuronide => D-glucuronate + Tolcapone in the periplasm. Tolcapone 3-Beta-D-Glucuronide beta-glucuronidase  extracellular, periplasmatic, no gene assigned.
- H2O + Tempol 1-O-Glucuronide And 4-O-Glucoside => D-glucuronate + H+ + Tempol 4-O-Glucoside in the cytosol. Tempol 1-O-Glucuronide And 4-O-Glucoside beta-glucuronidase, encoded by 997885.3.2132_56.peg or 997885.3.5493_56.peg.
- H2O + Tempol 1-O-Glucuronide And 4-O-Glucoside => D-glucuronate + H+ + Tempol 4-O-Glucoside in the periplasm. Tempol 1-O-Glucuronide And 4-O-Glucoside beta-glucuronidase  extracellular, periplasmatic, no gene assigned.
- H2O + Tempol 4-O-Glucuronide => D-glucuronate + H+ + Tempol Hydroxylamine in the cytosol. Tempol 4-O-Glucuronide beta-glucuronidase, encoded by 997885.3.2132_56.peg or 997885.3.5493_56.peg.
- H2O + Tempol 4-O-Glucuronide => D-glucuronate + H+ + Tempol Hydroxylamine in the periplasm. Tempol 4-O-Glucuronide beta-glucuronidase  extracellular, periplasmatic, no gene assigned.
- H2O + thiomethyl-sulphoxide-acetaminophen-glucuronide => D-glucuronate + thiomethyl-sulphoxide-conjugate-acetaminophen in the cytosol. thiomethyl-sulphoxide-acetaminophen-glucuronide beta-glucuronidase, encoded by 997885.3.2132_56.peg or 997885.3.5493_56.peg.
- H2O + thiomethyl-sulphoxide-acetaminophen-glucuronide => D-glucuronate + thiomethyl-sulphoxide-conjugate-acetaminophen in the periplasm. thiomethyl-sulphoxide-acetaminophen-glucuronide beta-glucuronidase  extracellular, periplasmatic, no gene assigned.
- 527 H2O + Oat spelt xylan => 528 aldehydo-D-xylose in the periplasm. Xylan degradation, assumed extracellular, periplasmatic, no gene assigned.
- 1133 H2O + Xyloglucan => 6 L-arabinose + 60 L-fucose + 108 D-Galactose + 600 D-glucose + 360 aldehydo-D-xylose in the periplasm. Xyluglucan degradation, gut microbiota specific, periplasmatic, no gene assigned.
- 2 S-Adenosyl-L-homocysteine + Eltrombopag M3 (Glucuronide Conjugate) + 4 H+ + 2 NADH => 2 S-Adenosyl-L-methionine + D-glucuronate + 2 NAD+ + Sb-611855 (Intermediate Of M3) in the cytosol. Eltrombopag M3 (Glucuronide Conjugate) beta-glucuronidase, encoded by 997885.3.2132_56.peg or 997885.3.5493_56.peg.
- S-Adenosyl-L-methionine + glucuronide-conjugate of 3-methoxy-acetaminophen + H2O => 3-methoxy-acetaminophen + S-Adenosyl-L-homocysteine + D-glucuronate + H+ in the cytosol. glucuronide-conjugate of 3-methoxy-acetaminophen beta-glucuronidase, encoded by 997885.3.2132_56.peg or 997885.3.5493_56.peg.
- 2 S-Adenosyl-L-homocysteine [cytosol] + Eltrombopag M3 (Glucuronide Conjugate) [periplasm] + 4 H+ [cytosol] + 2 NADH [cytosol] => 2 S-Adenosyl-L-methionine [cytosol] + D-glucuronate [periplasm] + 2 NAD+ [cytosol] + Sb-611855 (Intermediate Of M3) [periplasm]. Eltrombopag M3 (Glucuronide Conjugate) beta-glucuronidase  extracellular, periplasmatic, no gene assigned.
- S-Adenosyl-L-methionine [cytosol] + glucuronide-conjugate of 3-methoxy-acetaminophen [periplasm] + H2O [periplasm] => 3-methoxy-acetaminophen [periplasm] + S-Adenosyl-L-homocysteine [cytosol] + D-glucuronate [periplasm] + H+ [periplasm]. glucuronide-conjugate of 3-methoxy-acetaminophen beta-glucuronidase  extracellular, periplasmatic, no gene assigned.